Streptomycin biosynthesis in Ruminococcus albus (strain ATCC 27210 / DSM 20455 / JCM 14654 / NCDO 2250 / 7)
Subsystem of Path2Models BMID000000141664, a genome-scale metabolic model of Ruminococcus albus (strain ATCC 27210 / DSM 20455 / JCM 14654 / NCDO 2250 / 7). It holds 6 reactions and 11 genes.
The model assigns no subsystems; reactions are grouped by the KEGG pathway of their KEGG reaction, so a group may be only a fragment of its pathway. Arrows are two-way because the pipeline did not curate directions.

1. ATP:D-glucose 6-phosphotransferase, EC 2.7.1.1, 2.7.1.2
   H(+) + beta-D-glucose 6-phosphate(2-) + ADP ⇌ ATP + D-glucopyranose  (intracellular)
   Genes: Rumal_2867

2. dTDP-6-deoxy-L-talose:NADP+ 4-oxidoreductase, EC 1.1.1.133, 1.1.1.134
   H(+) + dTDP-4-dehydro-6-deoxy-L-mannose(2-) + NADPH ⇌ NADP(+) + dTDP-6-deoxy-beta-L-mannose  (intracellular)
   Genes: Rumal_0411 or Rumal_3597 or Rumal_3855

3. dTDP-4-dehydro-6-deoxy-D-glucose 3,5-epimerase, EC 5.1.3.13
   dTDP-4-dehydro-6-deoxy-L-mannose(2-) ⇌ dTDP-4-dehydro-6-deoxy-alpha-D-glucose  (intracellular)
   Genes: Rumal_0408 or Rumal_3854

4. dTDPglucose 4,6-hydro-lyase, EC 4.2.1.46
   H2O + dTDP-4-dehydro-6-deoxy-alpha-D-glucose ⇌ dTDP-alpha-D-glucose  (intracellular)
   Genes: Rumal_0409 or Rumal_3856

5. dTTP:alpha-D-glucose-1-phosphate thymidylyltransferase, EC 2.7.7.24, 2.7.7.33
   H(+) + diphosphate(3-) + dTDP-alpha-D-glucose ⇌ H(+) + dTTP(3-) + alpha-D-glucose 1-phosphate(2-)  (intracellular)
   Genes: Rumal_0407 or Rumal_3853

6. alpha-D-Glucose 1-phosphate 1,6-phosphomutase, EC 5.4.2.2, 5.4.2.5
   beta-D-glucose 6-phosphate(2-) ⇌ alpha-D-glucose 1-phosphate(2-)  (intracellular)
   Genes: Rumal_2924